Nucleotide metabolism - Rhodopseudomonas palustris BisB5
KEGG pathway rpd01232
Organism: Rhodopseudomonas palustris BisB5 (Prokaryotes > Bacteria > Alphaproteobacteria > Rhodopseudomonas)
Projected from a reference pathway through KEGG orthologs, so not all of it need apply to this organism.
Class: Pathway map

Guanine ribonucleotide biosynthesis, IMP => GDP,GTP (module M00050, complete in this genome)
1) IMP => Xanthosine 5'-phosphate. IMP + NAD+ + H2O <=> Xanthosine 5'-phosphate + NADH + H+ (R01130, EC 1.1.1.205). Catalysed by IMP dehydrogenase: RPD_2264.
2) Xanthosine 5'-phosphate => GMP. ATP + Xanthosine 5'-phosphate + Ammonia <=> AMP + Diphosphate + GMP (R01230, EC 6.3.5.2). Catalysed by GMP synthase (glutamine-hydrolysing): RPD_2269. Alternatively: ATP + Xanthosine 5'-phosphate + L-Glutamine + H2O <=> AMP + Diphosphate + GMP + L-Glutamate (R01231, EC 6.3.5.2). Catalysed by GMP synthase (glutamine-hydrolysing): RPD_2269.
3) GMP <=> GDP. ATP + GMP <=> ADP + GDP (R00332, EC 2.7.4.8). Catalysed by guanylate kinase: RPD_2974.
4) GDP <=> GTP. ATP + GDP <=> ADP + GTP (R00330, EC 2.7.4.6). Catalysed by nucleoside-diphosphate kinase: RPD_2961.

Pyrimidine ribonucleotide biosynthesis, UMP => UDP/UTP,CDP/CTP (module M00052, complete in this genome)
1) UMP <=> UDP. ATP + UMP <=> ADP + UDP (R00158, EC 2.7.4.22). Catalysed by uridylate kinase: RPD_2855.
2) UDP <=> UTP. ATP + UDP <=> ADP + UTP (R00156, EC 2.7.4.6). Catalysed by nucleoside-diphosphate kinase: RPD_2961.
3) UTP => CTP. ATP + UTP + Ammonia <=> ADP + Orthophosphate + CTP (R00571, EC 6.3.4.2). Catalysed by CTP synthase: RPD_2824. Alternatively: ATP + UTP + L-Glutamine + H2O <=> ADP + Orthophosphate + CTP + L-Glutamate (R00573, EC 6.3.4.2). Catalysed by CTP synthase: RPD_2824.
4) CTP <=> CDP. ATP + CDP <=> ADP + CTP (R00570, EC 2.7.4.6). Catalysed by nucleoside-diphosphate kinase: RPD_2961.

Adenine ribonucleotide degradation, AMP => Urate (module M00958, complete in this genome)
1) AMP => IMP. Reaction R00181. No gene is listed for this step.
2) IMP => Inosine. IMP + H2O <=> Inosine + Orthophosphate (R01126, EC 3.1.3.5). Catalysed by 5'-nucleotidase: RPD_4302; 5'/3'-nucleotidase: RPD_2784.
3) From the substrate of step 1: AMP => Adenosine. AMP + H2O <=> Adenosine + Orthophosphate (R00183, EC 3.1.3.5). Catalysed by 5'-nucleotidase: RPD_4302; 5'/3'-nucleotidase: RPD_2784.
4) Adenosine => Inosine. Adenosine + H2O <=> Inosine + Ammonia (R01560, EC 3.5.4.4). Catalysed by purine-nucleoside/S-methyl-5'-thioadenosine phosphorylase / adenosine deaminase: RPD_3877.
5) Inosine <=> Hypoxanthine. Inosine + Orthophosphate <=> Hypoxanthine + alpha-D-Ribose 1-phosphate (R01863, EC 2.4.2.1). Catalysed by purine-nucleoside/S-methyl-5'-thioadenosine phosphorylase / adenosine deaminase: RPD_3877.
6) Hypoxanthine => Xanthine. Hypoxanthine + NAD+ + H2O <=> Xanthine + NADH + H+ (R01768, EC 1.17.1.4). Catalysed by xanthine dehydrogenase YagR molybdenum-binding subunit: RPD_0914; xanthine dehydrogenase YagS FAD-binding subunit: RPD_0915; xanthine dehydrogenase YagT iron-sulfur-binding subunit: RPD_0916.
7) Xanthine => Urate. Xanthine + NAD+ + H2O <=> Urate + NADH + H+ (R02103, EC 1.17.1.4). Catalysed by xanthine dehydrogenase YagR molybdenum-binding subunit: RPD_0914; xanthine dehydrogenase YagS FAD-binding subunit: RPD_0915; xanthine dehydrogenase YagT iron-sulfur-binding subunit: RPD_0916.

Adenine ribonucleotide biosynthesis, IMP => ADP,ATP (module M00049, complete in this genome)
1) IMP => N6-(1,2-Dicarboxyethyl)-AMP. GTP + IMP + L-Aspartate <=> GDP + Orthophosphate + N6-(1,2-Dicarboxyethyl)-AMP (R01135, EC 6.3.4.4). Catalysed by adenylosuccinate synthase: RPD_3894.
2) N6-(1,2-Dicarboxyethyl)-AMP => AMP. N6-(1,2-Dicarboxyethyl)-AMP <=> Fumarate + AMP (R01083, EC 4.3.2.2). Catalysed by adenylosuccinate lyase: RPD_1769.
3) AMP <=> ADP. ATP + AMP <=> 2 ADP (R00127, EC 2.7.4.3). Catalysed by adenylate kinase: RPD_3163.
4) ADP <=> ATP. ATP + NDP <=> ADP + Nucleoside triphosphate (R00331, EC 2.7.4.6). Catalysed by nucleoside-diphosphate kinase: RPD_2961.

Deoxyribonucleotide biosynthesis, ADP/GDP/CDP/UDP => dATP/dGTP/dCTP/dUTP (module M00053, partly present)
1) ADP => dADP. dADP + Thioredoxin disulfide + H2O <=> Thioredoxin + ADP (R02017, EC 1.17.4.1). Catalysed by ribonucleoside-diphosphate reductase alpha chain: RPD_2912.
2) dADP <=> dATP. ATP + dADP <=> ADP + dATP (R01137, EC 2.7.4.6). Catalysed by nucleoside-diphosphate kinase: RPD_2961.
3) New starting compound: GDP => dGDP. dGDP + Thioredoxin disulfide + H2O <=> GDP + Thioredoxin (R02019, EC 1.17.4.1). Catalysed by ribonucleoside-diphosphate reductase alpha chain: RPD_2912.
4) dGDP <=> dGTP. ATP + dGDP <=> ADP + dGTP (R01857, EC 2.7.4.6). Catalysed by nucleoside-diphosphate kinase: RPD_2961.
5) New starting compound: CDP => dCDP. dCDP + Thioredoxin disulfide + H2O <=> Thioredoxin + CDP (R02024, EC 1.17.4.1). Catalysed by ribonucleoside-diphosphate reductase alpha chain: RPD_2912.
6) dCDP <=> dCTP. ATP + dCDP <=> ADP + dCTP (R02326, EC 2.7.4.6). Catalysed by nucleoside-diphosphate kinase: RPD_2961.
7) New starting compound: UDP <=> dUDP. dUDP + Thioredoxin disulfide + H2O <=> Thioredoxin + UDP (R02018, EC 1.17.4.1). Catalysed by ribonucleoside-diphosphate reductase alpha chain: RPD_2912.
8) dUDP <=> dUTP. ATP + dUDP <=> ADP + dUTP (R02331, EC 2.7.4.6). Catalysed by nucleoside-diphosphate kinase: RPD_2961.

Pyrimidine deoxyribonucleotide biosynthesis, UDP => dTTP (module M00938, partly present)
1) UDP <=> dUDP. Reaction R02018 (RPD_2912), as in step 7 of module M00053.
2) dUDP <=> dUTP. Reaction R02331 (RPD_2961), as in step 8 of module M00053.
3) dUTP => dUMP. dUTP + H2O <=> dUMP + Diphosphate (R02100, EC 3.6.1.23). Catalysed by dUTP diphosphatase: RPD_0208.
4) dUMP => dTMP. dUMP + 5,10-Methylenetetrahydrofolate <=> Dihydrofolate + dTMP (R02101, EC 2.1.1.45). Catalysed by thymidylate synthase: RPD_3354.
5) dTMP => dTDP. ATP + dTMP <=> ADP + dTDP (R02094, EC 2.7.4.9). Catalysed by dTMP kinase: RPD_2715.
6) dTDP <=> dTTP. ATP + dTDP <=> ADP + dTTP (R02093, EC 2.7.4.6). Catalysed by nucleoside-diphosphate kinase: RPD_2961.

Guanine ribonucleotide degradation, GMP => Urate (module M00959, partly present)
1) GMP => Guanosine. GMP + H2O <=> Guanosine + Orthophosphate (R01227, EC 3.1.3.5). Catalysed by 5'-nucleotidase: RPD_4302; 5'/3'-nucleotidase: RPD_2784.
2) Guanosine <=> Guanine. Guanosine + Orthophosphate <=> Guanine + alpha-D-Ribose 1-phosphate (R02147, EC 2.4.2.1). Catalysed by purine-nucleoside/S-methyl-5'-thioadenosine phosphorylase / adenosine deaminase: RPD_3877.
3) Guanine => Xanthine. Reaction R01676. No gene is listed for this step.
4) Xanthine => Urate. Reaction R02103 (RPD_0914, RPD_0915, RPD_0916), as in step 7 of module M00958.

Further reactions
- Adenine <=> AMP. AMP + Diphosphate <=> Adenine + 5-Phospho-alpha-D-ribose 1-diphosphate (R00190, EC 2.4.2.7). Catalysed by adenine phosphoribosyltransferase: RPD_4212.
- GMP => IMP. IMP + Ammonia + NADP+ <=> GMP + NADPH + H+ (R01134, EC 1.7.1.7). Catalysed by GMP reductase: RPD_0604.
- dGTP => Deoxyguanosine. dGTP + H2O <=> Deoxyguanosine + Triphosphate (R01856, EC 3.1.5.1). Catalysed by dGTPase: RPD_2796.
- dGMP => Deoxyguanosine. dGMP + H2O <=> Deoxyguanosine + Orthophosphate (R01968, EC 3.1.3.5, 3.1.3.89). Catalysed by 5'-nucleotidase: RPD_4302; 5'/3'-nucleotidase: RPD_2784; 5'-nucleotidase: RPD_1235.
- Guanine => GMP. GMP + Diphosphate <=> Guanine + 5-Phospho-alpha-D-ribose 1-diphosphate (R01229, EC 2.4.2.22). Catalysed by xanthine phosphoribosyltransferase: RPD_2243.
- dGMP <=> dGDP. ATP + dGMP <=> ADP + dGDP (R02090, EC 2.7.4.8). Catalysed by guanylate kinase: RPD_2974.
- UMP => Uridine. UMP + H2O <=> Uridine + Orthophosphate (R00963, EC 3.1.3.5). Catalysed by 5'-nucleotidase: RPD_4302; 5'/3'-nucleotidase: RPD_2784.
- CMP => Cytidine. CMP + H2O <=> Cytidine + Orthophosphate (R00511, EC 3.1.3.5). Catalysed by 5'-nucleotidase: RPD_4302; 5'/3'-nucleotidase: RPD_2784.
- CMP <=> CDP. ATP + CMP <=> ADP + CDP (R00512, EC 2.7.4.25). Catalysed by CMP/dCMP kinase: RPD_0191.
- Cytidine => Uridine. Cytidine + H2O <=> Uridine + Ammonia (R01878, EC 3.5.4.5). Catalysed by cytidine deaminase: RPD_4168.
- dUMP => dUDP. ATP + dUMP <=> ADP + dUDP (R02098, EC 2.7.4.9). Catalysed by dTMP kinase: RPD_2715.
- dUMP => Deoxyuridine. dUMP + H2O <=> Deoxyuridine + Orthophosphate (R02102, EC 3.1.3.5, 3.1.3.89). Catalysed by 5'-nucleotidase: RPD_4302; 5'/3'-nucleotidase: RPD_2784; 5'-nucleotidase: RPD_1235.
- dCMP => Deoxycytidine. dCMP + H2O <=> Deoxycytidine + Orthophosphate (R01664, EC 3.1.3.5, 3.1.3.89). Catalysed by 5'-nucleotidase: RPD_4302; 5'/3'-nucleotidase: RPD_2784; 5'-nucleotidase: RPD_1235.
- dCMP <=> dCDP. ATP + dCMP <=> ADP + dCDP (R01665, EC 2.7.4.25). Catalysed by CMP/dCMP kinase: RPD_0191.
- Deoxycytidine => Deoxyuridine. Deoxycytidine + H2O <=> Deoxyuridine + Ammonia (R02485, EC 3.5.4.5). Catalysed by cytidine deaminase: RPD_4168.
- dCTP => dUTP. dCTP + H2O <=> dUTP + Ammonia (R02325, EC 3.5.4.13). Catalysed by dCTP deaminase: RPD_0904.
- dTMP => Thymidine. dTMP + H2O <=> Thymidine + Orthophosphate (R01569, EC 3.1.3.5, 3.1.3.89). Catalysed by 5'-nucleotidase: RPD_4302; 5'/3'-nucleotidase: RPD_2784; 5'-nucleotidase: RPD_1235.
- Thymidine <=> Thymine. Thymidine + Orthophosphate <=> Thymine + 2-Deoxy-D-ribose 1-phosphate (R01570, EC 2.4.2.4). Catalysed by thymidine phosphorylase: RPD_1443.
- dTTP => dTMP. dTTP + H2O <=> dTMP + Diphosphate (R11323, EC 3.6.1.9). Catalysed by nucleoside triphosphate diphosphatase: RPD_2752.
- Adenosine <=> Adenine. Adenosine + Orthophosphate <=> Adenine + alpha-D-Ribose 1-phosphate (R01561, EC 2.4.2.1). Catalysed by purine-nucleoside/S-methyl-5'-thioadenosine phosphorylase / adenosine deaminase: RPD_3877.
- Xanthine => Xanthosine 5'-phosphate. Xanthosine 5'-phosphate + Diphosphate <=> Xanthine + 5-Phospho-alpha-D-ribose 1-diphosphate (R02142, EC 2.4.2.22). Catalysed by xanthine phosphoribosyltransferase: RPD_2243.
- Xanthosine 5'-phosphate => Xanthosine. Xanthosine 5'-phosphate + H2O <=> Xanthosine + Orthophosphate (R02719, EC 3.1.3.5). Catalysed by 5'-nucleotidase: RPD_4302; 5'/3'-nucleotidase: RPD_2784.
- ATP => AMP. ATP + H2O <=> AMP + Diphosphate (R00087, EC 3.6.1.9). Catalysed by nucleoside triphosphate diphosphatase: RPD_2752.
- GTP => GMP. GTP + H2O <=> GMP + Diphosphate (R00426, EC 3.6.1.9). Catalysed by nucleoside triphosphate diphosphatase: RPD_2752.
- UTP => UMP. UTP + H2O <=> UMP + Diphosphate (R00662, EC 3.6.1.9). Catalysed by nucleoside triphosphate diphosphatase: RPD_2752.
- CTP => CMP. CTP + H2O <=> CMP + Diphosphate (R00515, EC 3.6.1.9). Catalysed by nucleoside triphosphate diphosphatase: RPD_2752.
- XTP => Xanthosine 5'-phosphate. XTP + H2O <=> Xanthosine 5'-phosphate + Diphosphate (R02720, EC 3.6.1.66). Catalysed by XTP/dITP diphosphohydrolase: RPD_0396.
- dIDP <=> dITP. ATP + dIDP <=> ADP + dITP (R03530, EC 2.7.4.6). Catalysed by nucleoside-diphosphate kinase: RPD_2961.
- dITP => 2'-Deoxyinosine 5'-phosphate. dITP + H2O <=> 2'-Deoxyinosine 5'-phosphate + Diphosphate (R03531, EC 3.6.1.66). Catalysed by XTP/dITP diphosphohydrolase: RPD_0396.
- 2'-Deoxyinosine 5'-phosphate => Deoxyinosine. 2'-Deoxyinosine 5'-phosphate + H2O <=> Deoxyinosine + Orthophosphate (R12958, EC 3.1.3.5, 3.1.3.89). Catalysed by 5'-nucleotidase: RPD_4302; 5'/3'-nucleotidase: RPD_2784; 5'-nucleotidase: RPD_1235.
- IDP <=> ITP. ATP + IDP <=> ADP + ITP (R00722, EC 2.7.4.6). Catalysed by nucleoside-diphosphate kinase: RPD_2961.
- dAMP <=> dADP. ATP + dAMP <=> ADP + dADP (R01547, EC 2.7.4.3). Catalysed by adenylate kinase: RPD_3163.
- dAMP => Deoxyadenosine. dAMP + H2O <=> Deoxyadenosine + Orthophosphate (R02088, EC 3.1.3.5, 3.1.3.89). Catalysed by 5'-nucleotidase: RPD_4302; 5'/3'-nucleotidase: RPD_2784; 5'-nucleotidase: RPD_1235.

Modules complete in this genome
- Adenine ribonucleotide biosynthesis, IMP => ADP,ATP (M00049)
- Guanine ribonucleotide biosynthesis, IMP => GDP,GTP (M00050)
- Pyrimidine ribonucleotide biosynthesis, UMP => UDP/UTP,CDP/CTP (M00052)
- Adenine ribonucleotide degradation, AMP => Urate (M00958)
